Valine Biosynthesis (PW405168)

Organism: Escherichia albertii KF1
Category: Metabolic
Propagated by homology from PW000812

Summary:
The pathway of valine biosynthesis starts with pyruvic acid interacting with a hydrogen ion through a acetolactate synthase / acetohydroxybutanoate synthase or a acetohydroxybutanoate synthase / acetolactate synthase resulting in the release of carbon dioxide and (S)-2-acetolactate. The latter compound then interacts with a hydrogen ion through an NADPH driven acetohydroxy acid isomeroreductase resulting in the release of a NADP and an (R) 2,3-dihydroxy-3-methylvalerate. The latter compound is then dehydrated by a dihydroxy acid dehydratase resulting in the release of water and isovaleric acid. Isovaleric acid interacts with an L-glutamic acid through a Valine Transaminase resulting in a oxoglutaric acid and an L-valine. L-valine is then transported into the periplasmic space through a L-valine efflux transporter.